Cardiolipin Biosynthesis CL(a-13:0/i-20:0/i-16:0/i-17:0) (SMP0048024, PW048930)

Organism: Homo sapiens
Category: Disease

Summary:
Cardiolipin (CL) is an important component of the inner mitochondrial membrane where it constitutes about 20% of the total lipid composition. It is essential for the optimal function of numerous enzymes that are involved in mitochondrial energy metabolism. (Wikipedia) Cardiolipin biosynthesis occurs mainly in the mitochondria, but there also exists an alternative synthesis route for CDP-diacylglycerol that takes place in the endoplasmic reticulum. This second route may supplement this pathway. All membrane-localized enzymes are coloured dark green in the image. First, dihydroxyacetone phosphate (or glycerone phosphate) from glycolysis is used by the cytosolic enzyme glycerol-3-phosphate dehydrogenase [NAD(+)] to synthesize sn-glycerol 3-phosphate. Second, the mitochondrial outer membrane enzyme glycerol-3-phosphate acyltransferase esterifies an acyl-group to the sn-1 position of sn-glycerol 3-phosphate to form 1-acyl-sn-glycerol 3-phosphate (lysophosphatidic acid or LPA). Third, the enzyme 1-acyl-sn-glycerol-3-phosphate acyltransferase converts LPA into phosphatidic acid (PA or 1,2-diacyl-sn-glycerol 3-phosphate) by esterifying an acyl-group to the sn-2 position of the glycerol backbone. PA is then transferred to the inner mitochondrial membrane to continue cardiolipin synthesis. Fourth, magnesium-dependent phosphatidate cytidylyltransferase catalyzes the conversion of PA into CDP-diacylglycerol. Fifth, CDP-diacylglycerol--glycerol-3-phosphate 3-phosphatidyltransferase synthesizes phosphatidylglycerophosphate (PGP). Sixth, phosphatidylglycerophosphatase and protein-tyrosine phosphatase dephosphorylates PGP to form phosphatidylglycerol (PG). Last, cardiolipin synthase catalyzes the synthesis of cardiolipin by transferring a phosphatidyl group from a second CDP-diacylglycerol to PG. It requires a divalent metal cation cofactor. Newly synthesized cardiolipins undergo remodeling, a process carried out by the enzyme tafazzin. A mutated tafazzin gene disrupts this post-synthetic remodeling and causes Barth syndrome (BTHS), an X-linked human disease (PMID: 16973164). BTHS patients seem to lack acyl specificity and consequently, many potential cardiolipin species can exist (PMID: 16226238).

Reactions:
1. NADH + Dihydroxyacetone phosphate + Hydrogen Ion => NAD + Glycerol 3-phosphate; enzyme: Glycerol-3-phosphate dehydrogenase [NAD(+)], cytoplasmic (GPD1)
2. Anteisotridecanoyl-CoA + Glycerol 3-phosphate => Coenzyme A + LPA(a-13:0/0:0); enzyme: Glycerol-3-phosphate acyltransferase 1, mitochondrial (GPAM)
3. LPA(a-13:0/0:0) + Isoeicosanoyl-CoA => Coenzyme A + PA(a-13:0/i-20:0); enzyme: 1-acyl-sn-glycerol-3-phosphate acyltransferase epsilon (AGPAT5)
4. Cytidine triphosphate + PA(a-13:0/i-20:0) => CDP-DG(a-13:0/i-20:0) + Pyrophosphate; enzyme: Phosphatidate cytidylyltransferase 2 (CDS2); EC 2.7.7.41
5. CDP-DG(a-13:0/i-20:0) + Glycerol 3-phosphate => Cytidine monophosphate + PGP(a-13:0/i-20:0); enzyme: CDP-diacylglycerol--glycerol-3-phosphate 3-phosphatidyltransferase, mitochondrial (PGS1); EC 2.7.8.5
6. Water + PGP(a-13:0/i-20:0) => PG(a-13:0/i-20:0) + Phosphate; enzyme: Phosphatidylglycerophosphatase and protein-tyrosine phosphatase 1 (PTPMT1)
7. PG(a-13:0/i-20:0) + CDP-DG(i-16:0/i-17:0) => Cytidine monophosphate + CL(a-13:0/i-20:0/i-16:0/i-17:0); enzyme: Cardiolipin synthase (CRLS1)

Linked pathways:
Glycolysis via Dihydroxyacetone phosphate

Proteins:
Phosphatidate cytidylyltransferase 2 (CDS2, O95674); Cardiolipin synthase (CRLS1, Q9UJA2); CDP-diacylglycerol--glycerol-3-phosphate 3-phosphatidyltransferase, mitochondrial (PGS1, Q32NB8); Glycerol-3-phosphate acyltransferase 1, mitochondrial (GPAM, Q9HCL2); Glycerol-3-phosphate dehydrogenase [NAD(+)], cytoplasmic (GPD1, P21695); Phosphatidylglycerophosphatase and protein-tyrosine phosphatase 1 (PTPMT1, Q8WUK0); 1-acyl-sn-glycerol-3-phosphate acyltransferase epsilon (AGPAT5, Q9NUQ2)

Metabolites:
Anteisotridecanoyl-CoA; CDP-DG(a-13:0/i-20:0); CDP-DG(i-16:0/i-17:0); CL(a-13:0/i-20:0/i-16:0/i-17:0); Coenzyme A; Cytidine monophosphate; Cytidine triphosphate; Dihydroxyacetone phosphate; Glycerol 3-phosphate; Hydrogen Ion; Isoeicosanoyl-CoA; LPA(a-13:0/0:0); NAD; NADH; PA(a-13:0/i-20:0); PG(a-13:0/i-20:0); PGP(a-13:0/i-20:0); Phosphate; Pyrophosphate; Water

References:
PMID 16678169, PMID 21173190, PMID 22409430, PMID 18238778, PMID 16460752, PMID 24549054, PMID 7772607, PMID 14702039, PMID 17974005